Cysteine and methionine metabolism in Rhodanobacter sp. 2APBS1
Subsystem of Path2Models BMID000000142658, a genome-scale metabolic model of Rhodanobacter sp. 2APBS1. It holds 32 reactions and 28 genes.
The model assigns no subsystems; reactions are grouped by the KEGG pathway of their KEGG reaction, so a group may be only a fragment of its pathway. Arrows are two-way because the pipeline did not curate directions.

1. L-serine hydro-lyase (adding homocysteine; L-cystathionine-forming) (MNXR1363_i), EC 4.2.1.22
   H2O + L-cystathionine dizwitterion ⇌ homocysteine zwitterion + L-serine  (intracellular)
   Genes: R2APBS1_0565

2. 5-Methyltetrahydrofolate:L-homocysteine S-methyltransferase (MNXR3495_i), EC 2.1.1.13, 2.1.1.14
   L-methionine zwitterion + (6S)-5,6,7,8-tetrahydrofolate ⇌ homocysteine zwitterion + 5-methyltetrahydrofolate(2-)  (intracellular)
   Genes: R2APBS1_1262 or R2APBS1_1263 or R2APBS1_3288

3. 5-Methyltetrahydropteroyltri-L-glutamate:L-homocysteine S-methyltransferase (MNXR7613_i), EC 2.1.1.14
   homocysteine zwitterion + 5-methyltetrahydropteroyltri-L-glutamate(4-) ⇌ tetrahydropteroyltri-L-glutamate(4-) + L-methionine zwitterion  (intracellular)
   Genes: R2APBS1_3288 or R2APBS1_1262 or R2APBS1_1263

4. R07396 (MNXR32571_i), EC 2.6.1.2, 2.6.1.42, 2.6.1.5, 2.6.1.57, 2.6.1.6, 2.6.1.73
   4-methylthio-2-oxobutanoate + L-glutamate ⇌ 2-oxoglutarate + L-methionine zwitterion  (intracellular)
   Genes: R2APBS1_3581

5. L-cysteate:2-oxoglutarate aminotransferase (MNXR31786_i), EC 2.6.1.1
   2-oxoglutarate + L-cysteate(1-) ⇌ 3-sulfonatopyruvate(2-) + L-glutamate  (intracellular)
   Genes: R2APBS1_1540

6. 3-sulfino-L-alanine:2-oxoglutarate aminotransferase (MNXR54915_i), EC 2.6.1.-, 2.6.1.1
   2-oxoglutarate + 3-sulfino-L-alanine ⇌ 3-sulfinyl-pyruvate + L-glutamate  (intracellular)
   Genes: R2APBS1_1540

7. L-Cysteine:2-oxoglutarate aminotransferase (MNXR30967_i), EC 2.6.1.1, 2.6.1.3
   2-oxoglutarate + L-cysteine zwitterion ⇌ 3-mercaptopyruvate + L-glutamate  (intracellular)
   Genes: R2APBS1_1540

8. 3-Mercaptopyruvate:cyanide sulfurtransferase (MNXR5885_i), EC 2.8.1.2
   pyruvate + trioxidosulfanidosulfate(1-) ⇌ 3-mercaptopyruvate + HSO(3)(-)  (intracellular)
   Genes: R2APBS1_2580

9. L-cysteine:2-oxoglutarate aminotransferase (MNXR1357_i), EC 2.6.1.1
   2-oxoglutarate + L-cysteine zwitterion ⇌ 3-mercaptopyruvate + glutamate(1-)  (intracellular)
   Genes: R2APBS1_1540

10. ATP:L-methionine S-adenosyltransferase (MNXR3487_i), EC 2.5.1.6
   H2O + ATP + L-methionine zwitterion ⇌ diphosphate(3-) + S-adenosyl-L-methionine + phosphate  (intracellular)
   Genes: R2APBS1_3289

11. S-adenosyl-L-methionine carboxy-lyase [(5-deoxy-5-adenosyl)(3-aminopropyl)methylsulfonium-forming] (MNXR484_i), EC 4.1.1.50
   H(+) + S-adenosyl-L-methionine ⇌ CO(2) + S-adenosylmethioninaminium  (intracellular)
   Genes: R2APBS1_3391

12. S-adenosylmethioninamine:putrescine 3-aminopropyltransferase (MNXR4892_i), EC 2.5.1.16
   H(+) + spermidine(3+) + 5'-S-methyl-5'-thioadenosine ⇌ putrescine + S-adenosylmethioninaminium  (intracellular)
   Genes: R2APBS1_3860

13. S-adenosylmethioninamine:spermidine 3-aminopropyltransferase (MNXR4895_i), EC 2.5.1.16, 2.5.1.22
   H(+) + 5'-S-methyl-5'-thioadenosine + spermine(4+) ⇌ spermidine(3+) + S-adenosylmethioninaminium  (intracellular)
   Genes: R2APBS1_3860

14. S-Adenosyl-L-methionine:DNA (cytosine-5-)-methyltransferase (MNXR59724_i), EC 2.1.1.37
   H(+) + a DNA 5-methylcytosine + S-adenosyl-L-homocysteine ⇌ DNA-Cytosines + S-adenosyl-L-methionine  (intracellular)
   Genes: R2APBS1_0423

15. S-Adenosyl-L-methionine:L-homocysteine S-methyltransferase (MNXR2929_i), EC 2.1.1.-, 2.1.1.10
   H(+) + S-adenosyl-L-homocysteine + L-methionine zwitterion ⇌ homocysteine zwitterion + S-adenosyl-L-methionine  (intracellular)
   Genes: R2APBS1_1262 or R2APBS1_1263 or R2APBS1_3288

16. S-Adenosyl-L-homocysteine hydrolase (MNXR578_i), EC 3.3.1.1
   S-adenosyl-L-homocysteine + H2O ⇌ homocysteine zwitterion + adenosine  (intracellular)
   Genes: R2APBS1_3295

17. S-(5-deoxy-D-ribos-5-yl)-L-homocysteine homocysteine-lyase [(4S)-4,5-dihydroxypentan-2,3-dione-forming] (MNXR4623_i), EC 4.4.1.21
   homocysteine zwitterion + (S)-4,5-dihydroxypentane-2,3-dione ⇌ S-(5-deoxy-D-ribos-5-yl)-L-homocysteine zwitterion  (intracellular)
   Genes: R2APBS1_3642

18. Trimethylaminoacetate:L-homosysteine S-methyltransferase (MNXR949_i), EC 2.1.1.5
   homocysteine zwitterion + betaine ⇌ N,N-dimethylglycine zwitterion + L-methionine zwitterion  (intracellular)
   Genes: R2APBS1_1262 or R2APBS1_1263 or R2APBS1_3288

19. L-Methionine:oxygen oxidoreductase (deaminating) (MNXR10201_i), EC 1.4.3.2
   H2O + dioxygen + L-methionine zwitterion ⇌ NH4(+) + hydrogen peroxide + 4-methylthio-2-oxobutanoate  (intracellular)
   Genes: R2APBS1_3581

20. 1,2-dihydroxy-5-(methylthio)pent-1-en-3-one:oxygen oxidoreductase (formate-forming) (MNXR57228_i), EC 1.13.11.54
   H(+) + 4-methylthio-2-oxobutanoate + formate ⇌ dioxygen + 1,2-dihydroxy-3-keto-5-methylthiopentene  (intracellular)
   Genes: R2APBS1_1376

21. 1,2-dihydroxy-5-(methylthio)pent-1-en-3-one:oxygen oxidoreductase (formate- and CO-forming) (MNXR60401_i), EC 1.13.11.53
   H(+) + dioxygen + 1,2-dihydroxy-3-keto-5-methylthiopentene ⇌ H(+) + 3-(methylthio)propionate + carbon monoxide(1+) + formate  (intracellular)
   Genes: R2APBS1_1376

22. 2-hydroxy-5-(methylthio)-3-oxopent-1-enyl phosphate phosphohydrolase (MNXR57244_i), EC 3.1.3.77, 3.1.3.87
   H2O + 5-(methylsulfanyl)-2,3-dioxopentyl phosphate(2-) ⇌ H(+) + 1,2-dihydroxy-3-keto-5-methylthiopentene + phosphate  (intracellular)
   Genes: R2APBS1_1375

23. L-Serine hydro-lyase (MNXR4815_i), EC 4.3.1.17
   2-aminoacrylic acid + H2O ⇌ L-serine  (intracellular)
   Genes: R2APBS1_0643

24. ATP:L-aspartate 4-phosphotransferase (MNXR861_i), EC 2.7.2.4
   ATP + L-aspartate(1-) ⇌ 4-phosphonato-L-aspartic acid(2-) + ADP  (intracellular)
   Genes: R2APBS1_3192 or R2APBS1_3647

25. L-Aspartate-4-semialdehyde:NADP+ oxidoreductase (phosphorylating) (MNXR832_i), EC 1.2.1.11
   H(+) + 4-phosphonato-L-aspartic acid(2-) + NADPH ⇌ L-aspartate 4-semialdehyde + NADP(+) + phosphate  (intracellular)
   Genes: R2APBS1_1343

26. L-Homoserine:NAD+ oxidoreductase (MNXR3044_i), EC 1.1.1.3
   H(+) + NADH(2-) + L-aspartate 4-semialdehyde ⇌ L-homoserine zwitterion + NAD(+)  (intracellular)
   Genes: R2APBS1_3647

27. L-homoserine:NADP+ oxidoreductase (MNXR3045_i), EC 1.1.1.3
   H(+) + L-aspartate 4-semialdehyde + NADPH ⇌ L-homoserine zwitterion + NADP(+)  (intracellular)
   Genes: R2APBS1_3647

28. Acetyl-CoA:L-homoserine O-acetyltransferase (MNXR3046_i), EC 2.3.1.31
   CoA + O-acetyl-L-homoserine zwitterion ⇌ acetyl-CoA(4-) + L-homoserine zwitterion  (intracellular)
   Genes: R2APBS1_0632 or R2APBS1_2401

29. S-methyl-5-thio-D-ribulose-1-phosphate hydro-lyase (MNXR3469_i), EC 4.2.1.109
   H2O + 5-(methylsulfanyl)-2,3-dioxopentyl phosphate(2-) ⇌ S-methyl-5-thio-D-ribulose 1-phosphate(2-)  (intracellular)
   Genes: R2APBS1_1377

30. 5-Methylthio-5-deoxy-D-ribose-1-phosphate ketol-isomerase (MNXR3650_i), EC 5.3.1.23
   S-methyl-5-thio-alpha-D-ribose 1-phosphate(2-) ⇌ S-methyl-5-thio-D-ribulose 1-phosphate(2-)  (intracellular)
   Genes: R2APBS1_1483

31. S-methyl-5'-thioadenosine:phosphate S-methyl-5-thio-alpha-D-ribosyl-transferase (MNXR3639_i), EC 2.4.2.28
   adenine + S-methyl-5-thio-alpha-D-ribose 1-phosphate(2-) ⇌ 5'-S-methyl-5'-thioadenosine + phosphate  (intracellular)
   Genes: R2APBS1_2224

32. O3-acetyl-L-serine:hydrogen-sulfide 2-amino-2-carboxyethyltransferase (MNXR30965_i), EC 2.5.1.47, 2.5.1.49, 2.5.1.65, 4.2.99.8
   acetate + L-cysteine zwitterion ⇌ O-acetyl-L-serine zwitterion + hydrogen sulfide  (intracellular)
   Genes: R2APBS1_0631 or R2APBS1_1504 or R2APBS1_2294 or R2APBS1_2884

Genes: R2APBS1_0565, R2APBS1_3192, R2APBS1_3647, R2APBS1_1343, R2APBS1_3581, R2APBS1_1376, R2APBS1_1377, R2APBS1_1483, R2APBS1_2224, R2APBS1_3860, R2APBS1_3391, R2APBS1_1262, R2APBS1_1263, R2APBS1_3288, R2APBS1_3289, R2APBS1_3295, R2APBS1_0423, R2APBS1_3642, R2APBS1_1375, R2APBS1_0631, R2APBS1_1504, R2APBS1_2294, R2APBS1_2884, R2APBS1_0643, R2APBS1_1540, R2APBS1_2580, R2APBS1_0632, R2APBS1_2401